One subsystem of Mergem of new_model translated to metanetx (mergem v1.1.0) (natJimenez/eukaryo_methods), a genome-scale metabolic model of an organism or community that the file does not name: 6 reactions and 15 genes.
The model file names no subsystems; reactions are grouped by the subsystem or pathway that their identifiers have in BiGG, VMH, KEGG or MetaCyc, so a group may be only a fragment of its pathway.

- (2-Naphthyl)Methanol + Nad ⇌ 2-Naphthaldehyde + Nadh + H+ in the cytosol. Alcohol:Nad+ Oxidoreductase, encoded by add:HUW48_05535 or chro:CXB49_00600 or ret:RHE_CH00460 or kko:Kkor_2048 or aswu:HUW51_13725 or rpe:RPE_2019 or mii:BTJ40_18850 or bpe:BP0777 or alr:DS731_20130 or tvo:TVG1348694 or mict:FIU95_17590 or bal:BACI_c34570.
- 1-Naphthalenemethanol + Nad ⇌ 1-Naphthaldehyde + Nadh + H+ in the cytosol. 1-Hydroxymethylnaphthalene:Nad+ Oxidoreductase, encoded by add:HUW48_05535 or chro:CXB49_00600 or ret:RHE_CH00460 or kko:Kkor_2048 or aswu:HUW51_13725 or rpe:RPE_2019 or mii:BTJ40_18850 or bpe:BP0777 or alr:DS731_20130 or tvo:TVG1348694 or mict:FIU95_17590 or bal:BACI_c34570.
- Trans-O-Hydroxybenzylidenepyruvate → 2-Hydroxychromene-2-Carboxylate in the cytosol. -, encoded by sand:H3309_09115.
- M-Cresotic Acid + Nadh + O2 + 2 H+ → 4-Methylcatechol + H2O + Nad + Co2 in the cytosol. Salicylate,Nadh:Oxygen Oxidoreductase (1-Hydroxylating,Decarboxylating), encoded by sil:SPO3153 or bgq:X265_28735.
- 3-Methylsalicylate + Nadh + O2 + 2 H+ → 3-Methylcatechol + H2O + Nad + Co2 in the cytosol. Salicylate,Nadh:Oxygen Oxidoreductase (1-Hydroxylating,Decarboxylating), encoded by sil:SPO3153 or bgq:X265_28735.
- 4-Hydroxymethylsalicylate + Nadh + O2 + 2 H+ → 4-Hydroxymethylcatechol + H2O + Nad + Co2 in the cytosol. Salicylate,Nadh:Oxygen Oxidoreductase (1-Hydroxylating,Decarboxylating), encoded by sil:SPO3153 or bgq:X265_28735.

Genes: add:HUW48_05535, chro:CXB49_00600, ret:RHE_CH00460, kko:Kkor_2048, aswu:HUW51_13725, rpe:RPE_2019, mii:BTJ40_18850, bpe:BP0777, alr:DS731_20130, tvo:TVG1348694, mict:FIU95_17590, bal:BACI_c34570, sand:H3309_09115, sil:SPO3153, bgq:X265_28735

Subsystem: Naphthalene degradation